AGORA2 Blautia torques ERR1022479: Sulfur metabolism
Organism: Blautia torques ERR1022479
3 reactions and 7 genes.

1. AMP,sulfite:(FAD) oxidoreductase (AMPSO3OX), EC 1.8.99.2
   AMP + Flavin adenine dinucleotide oxidized + 2 proton + Sulfite <-> 5-adenylyl sulfate(2-) + Flavin adenine dinucleotide reduced  (cytosol)
   Genes: ERR1022479.contigs.RAST.CDS.3501 and ERR1022479.contigs.RAST.CDS.3502

2. Sulfate adenyltransferase (SADT2), EC 2.7.7.4
   ATP + GTP + Water + sulfate -> 5-adenylyl sulfate(2-) + GDP + hydrogenphosphate + Diphosphate  (cytosol)
   Genes: ERR1022479.contigs.RAST.CDS.3500 and ERR1022479.contigs.RAST.CDS.3499

3. Thioredoxin reductase (EC 1.8.1.9) (TRDRr)
   proton + Nicotinamide adenine dinucleotide phosphate - reduced + Oxidized thioredoxin <-> Nicotinamide adenine dinucleotide phosphate + Reduced thioredoxin  (cytosol)
   Genes: ERR1022479.contigs.RAST.CDS.5443 or ERR1022479.contigs.RAST.CDS.5281 or ERR1022479.contigs.RAST.CDS.2798

Genes: ERR1022479.contigs.RAST.CDS.3501, ERR1022479.contigs.RAST.CDS.3502, ERR1022479.contigs.RAST.CDS.3500, ERR1022479.contigs.RAST.CDS.3499, ERR1022479.contigs.RAST.CDS.5443, ERR1022479.contigs.RAST.CDS.5281, ERR1022479.contigs.RAST.CDS.2798